Metabolic pathways - Spongiibacter taiwanensis (part 3 of 7)
KEGG pathway staw01100
Organism: Spongiibacter taiwanensis (Prokaryotes > Bacteria > other Gammaproteobacteria > Spongiibacter)
Genes are placed on KEGG's reference pathway by orthology. The organism may not use every step.
Only part of this genome's gene assignments is listed here.

[Glycine cleavage system (module M00621, complete in this genome)]
3) Dihydrolipoylprotein <=> Lipoylprotein. Dihydrolipoylprotein + NAD+ <=> Lipoylprotein + NADH + H+ (R03815, EC 1.8.1.4). Catalysed by dihydrolipoyl dehydrogenase: lpdA.
4) From the substrate of step 2: Glycine + Tetrahydrofolate <=> Ammonia + 5,10-Methylenetetrahydrofolate. Glycine + Tetrahydrofolate + NAD+ <=> 5,10-Methylenetetrahydrofolate + Ammonia + CO2 + NADH + H+ (R01221, EC 1.4.1.27). Catalysed by glycine cleavage system P protein (glycine dehydrogenase): gcvP; dihydrolipoyl dehydrogenase: lpdA; glycine cleavage system T protein (aminomethyltransferase): gcvT; glycine cleavage system H protein: gcvH (NCG89_11275).

[Leucine biosynthesis, 2-oxoisovalerate => 2-oxoisocaproate (module M00432, complete in this genome)]
1) 3-Methyl-2-oxobutanoic acid + Acetyl-CoA <=> alpha-Isopropylmalate. alpha-Isopropylmalate + CoA <=> Acetyl-CoA + 3-Methyl-2-oxobutanoic acid + H2O (R01213, EC 2.3.3.13). Catalysed by 2-isopropylmalate synthase: leuA (NCG89_15950).
2) alpha-Isopropylmalate => (2R,3S)-3-Isopropylmalate. alpha-Isopropylmalate <=> 2-Isopropylmaleate + H2O (R03968, EC 4.2.1.33). Catalysed by 3-isopropylmalate/(R)-2-methylmalate dehydratase large subunit: leuC (NCG89_16840); 3-isopropylmalate/(R)-2-methylmalate dehydratase small subunit: leuD (NCG89_16845). Then: (2R,3S)-3-Isopropylmalate <=> 2-Isopropylmaleate + H2O (R04001, EC 4.2.1.33). Catalysed by 3-isopropylmalate/(R)-2-methylmalate dehydratase large subunit: leuC; 3-isopropylmalate/(R)-2-methylmalate dehydratase small subunit: leuD.
3) (2R,3S)-3-Isopropylmalate <=> 4-Methyl-2-oxopentanoate. (2R,3S)-3-Isopropylmalate + NAD+ <=> (2S)-2-Isopropyl-3-oxosuccinate + NADH + H+ (R04426, EC 1.1.1.85). Catalysed by 3-isopropylmalate dehydrogenase: leuB (NCG89_16850). Then: 4-Methyl-2-oxopentanoate + CO2 <=> (2S)-2-Isopropyl-3-oxosuccinate (R01652). Non-enzymatic.

[Fatty acid biosynthesis, initiation (module M00082, complete in this genome)]
1) Acetyl-CoA <=> Malonyl-CoA. ATP + Acetyl-CoA + HCO3- <=> ADP + Orthophosphate + Malonyl-CoA (R00742, EC 6.4.1.2). Catalysed by acetyl-CoA carboxylase, biotin carboxylase subunit: accC (NCG89_05125); acetyl-CoA carboxylase carboxyl transferase subunit alpha: NCG89_15815; acetyl-CoA carboxylase carboxyl transferase subunit beta: accD (NCG89_00040); acetyl-CoA carboxylase biotin carboxyl carrier protein: accB (NCG89_05120).
2) Malonyl-CoA <=> Malonyl-[acyl-carrier protein]. Malonyl-CoA + Acyl-carrier protein <=> CoA + Malonyl-[acyl-carrier protein] (R01626, EC 2.3.1.39). Catalysed by [acyl-carrier-protein] S-malonyltransferase: fabD (NCG89_01000).
3) From the substrate of step 1: Acetyl-CoA <=> Acetyl-[acyl-carrier protein]. Reaction R01624.
4) Acetyl-[acyl-carrier protein] + Malonyl-[acyl-carrier protein] <=> Acetoacetyl-[acp]. Reaction R04355 (fabB, fabF), as in step 1 of module M00083.
- Alternative to steps 3-4: Acetyl-CoA + Malonyl-[acyl-carrier protein] <=> Acetoacetyl-[acp]. Acetyl-CoA + Malonyl-[acyl-carrier protein] <=> Acetoacetyl-[acp] + CoA + CO2 (R10707, EC 2.3.1.180). Catalysed by 3-oxoacyl-[acyl-carrier-protein] synthase III: NCG89_10360; acetoacetyl-[acyl-carrier protein] synthase: NCG89_15280.

[Lipoic acid biosynthesis, plants and bacteria, octanoyl-ACP => dihydrolipoyl-E2/H (module M00881, complete in this genome)]
1) Octanoyl-[acp] <=> [Lipoyl-carrier protein E2]-N6-octanoyl-L-lysine. Octanoyl-[acp] + Lipoyl-carrier protein E2 <=> [Lipoyl-carrier protein E2]-N6-octanoyl-L-lysine + Acyl-carrier protein (R12427, EC 2.3.1.181). Catalysed by lipoyl(octanoyl) transferase: lipB (NCG89_06225).
2) [Lipoyl-carrier protein E2]-N6-octanoyl-L-lysine <=> Enzyme N6-(dihydrolipoyl)lysine. [Lipoyl-carrier protein E2]-N6-octanoyl-L-lysine + [Fe-S] cluster scaffold protein carrying a [4Fe-4S]2+ cluster + 2 S-Adenosyl-L-methionine + 2 Reduced [2Fe-2S] ferredoxin + 8 H+ <=> Enzyme N6-(dihydrolipoyl)lysine + [Fe-S] cluster scaffold protein + 2 Hydrogen sulfide + 4 Fe2+ + 2 L-Methionine + 2 5'-Deoxyadenosine + 2 Oxidized [2Fe-2S] ferredoxin (R12423, EC 2.8.1.8). Catalysed by lipoyl synthase: lipA (NCG89_06220).
3) From the substrate of step 1: Octanoyl-[acp] <=> [Glycine cleavage system H]-N6-octanoyl-L-lysine. Octanoyl-[acp] + Glycine cleavage system H <=> [Glycine cleavage system H]-N6-octanoyl-L-lysine + Acyl-carrier protein (R12428, EC 2.3.1.181). Catalysed by lipoyl(octanoyl) transferase: lipB.
4) [Glycine cleavage system H]-N6-octanoyl-L-lysine <=> Dihydrolipoylprotein. [Glycine cleavage system H]-N6-octanoyl-L-lysine + [Fe-S] cluster scaffold protein carrying a [4Fe-4S]2+ cluster + 2 S-Adenosyl-L-methionine + 2 Reduced [2Fe-2S] ferredoxin + 8 H+ <=> Dihydrolipoylprotein + [Fe-S] cluster scaffold protein + 2 Hydrogen sulfide + 4 Fe2+ + 2 L-Methionine + 2 5'-Deoxyadenosine + 2 Oxidized [2Fe-2S] ferredoxin (R12424, EC 2.8.1.8). Catalysed by lipoyl synthase: lipA.

[UDP-MurNAc biosynthesis, anhMurNAc => UDP-MurNAc (module M00996, complete in this genome)]
1) 1,6-Anhydro-N-acetyl-beta-muramate <=> N-Acetylmuramic acid 6-phosphate. ATP + 1,6-Anhydro-N-acetyl-beta-muramate + H2O <=> ADP + N-Acetylmuramic acid 6-phosphate (R12755, EC 2.7.1.170). Catalysed by anhydro-N-acetylmuramic acid kinase: NCG89_07750.
2) N-Acetylmuramic acid 6-phosphate <=> N-Acetylmuramate. N-Acetylmuramic acid 6-phosphate + H2O <=> N-Acetylmuramate + Orthophosphate (R11785, EC 3.1.3.105). Catalysed by N-acetyl-D-muramate 6-phosphate phosphatase: gph (NCG89_16365).
3) N-Acetylmuramate <=> N-Acetylmuramic acid alpha-1-phosphate. N-Acetylmuramate + ATP <=> N-Acetylmuramic acid alpha-1-phosphate + ADP (R11024, EC 2.7.1.221). Catalysed by N-acetylmuramate 1-kinase: NCG89_03695.
4) N-Acetylmuramic acid alpha-1-phosphate <=> UDP-N-acetylmuramate. N-Acetylmuramic acid alpha-1-phosphate + UTP <=> UDP-N-acetylmuramate + Diphosphate (R11025, EC 2.7.7.99). Catalysed by N-acetyl-alpha-D-muramate 1-phosphate uridylyltransferase: NCG89_03690.

[Serine biosynthesis, glycerate-3P => serine (module M00020, complete in this genome)]
1) 3-Phospho-D-glycerate <=> 3-Phosphonooxypyruvate. 3-Phospho-D-glycerate + NAD+ <=> 3-Phosphonooxypyruvate + NADH + H+ (R01513, EC 1.1.1.95). Catalysed by D-3-phosphoglycerate dehydrogenase / 2-oxoglutarate reductase: NCG89_01110, serA (NCG89_11175).
2) 3-Phosphonooxypyruvate <=> O-Phospho-L-serine. O-Phospho-L-serine + 2-Oxoglutarate <=> 3-Phosphonooxypyruvate + L-Glutamate (R04173, EC 2.6.1.52). Catalysed by phosphoserine aminotransferase: serC (NCG89_16385).
3) O-Phospho-L-serine <=> L-Serine. O-Phospho-L-serine + H2O <=> L-Serine + Orthophosphate (R00582, EC 3.1.3.3). Catalysed by phosphoserine phosphatase: serB (NCG89_12915); phosphoserine / homoserine phosphotransferase: thrH (NCG89_01480).

[Proline biosynthesis, glutamate => proline (module M00015, complete in this genome)]
1) L-Glutamate <=> L-Glutamyl 5-phosphate. ATP + L-Glutamate <=> ADP + L-Glutamyl 5-phosphate (R00239, EC 2.7.2.11). Catalysed by glutamate 5-kinase: proB (NCG89_07365).
2) L-Glutamyl 5-phosphate <=> L-Glutamate 5-semialdehyde. L-Glutamate 5-semialdehyde + Orthophosphate + NADP+ <=> L-Glutamyl 5-phosphate + NADPH + H+ (R03313, EC 1.2.1.41). Catalysed by glutamate-5-semialdehyde dehydrogenase: NCG89_06280.
3) L-Glutamate 5-semialdehyde <=> (S)-1-Pyrroline-5-carboxylate. L-Glutamate 5-semialdehyde <=> (S)-1-Pyrroline-5-carboxylate + H2O (R03314). Non-enzymatic.
4) (S)-1-Pyrroline-5-carboxylate <=> L-Proline. L-Proline + NADP+ <=> (S)-1-Pyrroline-5-carboxylate + NADPH + H+ (R01251, EC 1.5.1.2). Catalysed by pyrroline-5-carboxylate reductase: proC (NCG89_08560).

[Acylglycerol degradation (module M00098, complete in this genome)]
1) Triacylglycerol <=> 1,2-Diacyl-sn-glycerol. Triacylglycerol + H2O <=> 1,2-Diacyl-sn-glycerol + Fatty acid (R02250, EC 3.1.1.3). Catalysed by TAG lipase / steryl ester hydrolase / phospholipase A2 / LPA acyltransferase: NCG89_02665, NCG89_14390.
2) 1,2-Diacyl-sn-glycerol <=> 1-Acylglycerol. 1,2-Diacyl-sn-glycerol + H2O <=> 1-Acylglycerol + Fatty acid (R02687, EC 3.1.1.3). Catalysed by TAG lipase / steryl ester hydrolase / phospholipase A2 / LPA acyltransferase: NCG89_02665, NCG89_14390.
3) 1-Acylglycerol <=> Glycerol. 1-Acylglycerol + H2O <=> Glycerol + Fatty acid (R01351, EC 3.1.1.23). Catalysed by acylglycerol lipase: NCG89_14385.

[Pyruvate oxidation, pyruvate => acetyl-CoA (module M00307, complete in this genome)]
1) Pyruvate + Thiamin diphosphate => 2-(alpha-Hydroxyethyl)thiamine diphosphate. Pyruvate + Thiamin diphosphate <=> 2-(alpha-Hydroxyethyl)thiamine diphosphate + CO2 (R00014, EC 1.2.4.1, 2.2.1.6). Catalysed by pyruvate dehydrogenase E1 component: aceE (NCG89_04650), aceE (NCG89_14050); acetolactate synthase I/II/III large subunit: NCG89_05190; acetolactate synthase I/III small subunit: ilvN.
2) 2-(alpha-Hydroxyethyl)thiamine diphosphate + Enzyme N6-(lipoyl)lysine <=> [Dihydrolipoyllysine-residue acetyltransferase] S-acetyldihydrolipoyllysine + Thiamin diphosphate (R03270, EC 1.2.4.1). Catalysed by pyruvate dehydrogenase E1 component: aceE.
3) [Dihydrolipoyllysine-residue acetyltransferase] S-acetyldihydrolipoyllysine => Acetyl-CoA + Enzyme N6-(dihydrolipoyl)lysine. Acetyl-CoA + Enzyme N6-(dihydrolipoyl)lysine <=> CoA + [Dihydrolipoyllysine-residue acetyltransferase] S-acetyldihydrolipoyllysine (R02569, EC 2.3.1.12). Catalysed by pyruvate dehydrogenase E2 component (dihydrolipoyllysine-residue acetyltransferase): aceF (NCG89_04645), NCG89_14055.
- Alternative to steps 1-3: Pyruvate <=> Acetyl-CoA. Pyruvate + CoA + NAD+ <=> Acetyl-CoA + CO2 + NADH + H+ (R00209, EC 1.2.1.104). Catalysed by pyruvate dehydrogenase E1 component: aceE; dihydrolipoyl dehydrogenase: lpdA; pyruvate dehydrogenase E2 component (dihydrolipoyllysine-residue acetyltransferase): aceF, NCG89_14055. Alternatively: 2 Reduced ferredoxin + Acetyl-CoA + CO2 + 2 H+ <=> 2 Oxidized ferredoxin + Pyruvate + CoA (R01196, EC 1.2.7.11). Catalysed by 2-oxoglutarate/2-oxoacid ferredoxin oxidoreductase subunit alpha: NCG89_14465; 2-oxoglutarate/2-oxoacid ferredoxin oxidoreductase subunit beta: NCG89_14470.
4) Enzyme N6-(dihydrolipoyl)lysine <=> Enzyme N6-(lipoyl)lysine. Reaction R07618 (lpdA), as in step 6 of module M00009.

[Phosphatidylethanolamine (PE) biosynthesis, PA => PS => PE (module M00093, complete in this genome)]
1) Phosphatidate <=> CDP-diacylglycerol. CTP + Phosphatidate <=> Diphosphate + CDP-diacylglycerol (R01799, EC 2.7.7.41). Catalysed by phosphatidate cytidylyltransferase: NCG89_15760.
2) CDP-diacylglycerol <=> Phosphatidylserine. CDP-diacylglycerol + L-Serine <=> CMP + Phosphatidylserine (R01800, EC 2.7.8.8). Catalysed by CDP-diacylglycerol---serine O-phosphatidyltransferase: pssA (NCG89_04220).
3) Phosphatidylserine <=> Phosphatidylethanolamine. Phosphatidylserine <=> Phosphatidylethanolamine + CO2 (R02055, EC 4.1.1.65). Catalysed by phosphatidylserine decarboxylase: asd (NCG89_13050).

[Arginine biosynthesis, ornithine => arginine (module M00844, complete in this genome)]
1) Carbamoyl phosphate + L-Ornithine <=> L-Citrulline. Carbamoyl phosphate + L-Ornithine <=> Orthophosphate + L-Citrulline (R01398, EC 2.1.3.3). Catalysed by ornithine carbamoyltransferase: argF (NCG89_12580).
2) L-Citrulline + L-Aspartate <=> N-(L-Arginino)succinate. ATP + L-Citrulline + L-Aspartate <=> AMP + Diphosphate + N-(L-Arginino)succinate (R01954, EC 6.3.4.5). Catalysed by argininosuccinate synthase: NCG89_12690.
3) N-(L-Arginino)succinate <=> L-Arginine + Fumarate. N-(L-Arginino)succinate <=> Fumarate + L-Arginine (R01086, EC 4.3.2.1). Catalysed by argininosuccinate lyase: argH (NCG89_08685).

[Cysteine biosynthesis, serine => cysteine (module M00021, complete in this genome)]
1) L-Serine <=> O-Acetyl-L-serine. L-Serine + Acetyl-CoA <=> O-Acetyl-L-serine + CoA (R00586, EC 2.3.1.30). Catalysed by serine O-acetyltransferase: cysE (NCG89_06410), cysE (NCG89_13205).
2) O-Acetyl-L-serine + Hydrogen sulfide <=> L-Cysteine. O-Acetyl-L-serine + Hydrogen sulfide <=> L-Cysteine + Acetate (R00897, EC 2.5.1.47). Catalysed by cysteine synthase: cysK (NCG89_01905), NCG89_14525.

[Glutathione biosynthesis, glutamate => glutathione (module M00118, complete in this genome)]
1) L-Glutamate <=> gamma-L-Glutamyl-L-cysteine. ATP + L-Glutamate + L-Cysteine <=> ADP + Orthophosphate + gamma-L-Glutamyl-L-cysteine (R00894, EC 6.3.2.2). Catalysed by glutamate---cysteine ligase: gshA (NCG89_09065).
2) gamma-L-Glutamyl-L-cysteine <=> Glutathione. ATP + gamma-L-Glutamyl-L-cysteine + Glycine <=> ADP + Orthophosphate + Glutathione (R00497, EC 6.3.2.3). Catalysed by glutathione synthase: gshB (NCG89_08520).

[Reductive citrate cycle (Arnon-Buchanan cycle) (module M00173, partly present)]
1) Acetyl-CoA <=> Pyruvate. Reaction R01196 (NCG89_14465, NCG89_14470), as in the alternative to steps 1-3 of module M00307.
2) Pyruvate <=> Phosphoenolpyruvate. ATP + Pyruvate + H2O <=> AMP + Phosphoenolpyruvate + Orthophosphate (R00199, EC 2.7.9.2). Catalysed by pyruvate, water dikinase: ppsA (NCG89_01430).
3) Phosphoenolpyruvate <=> Oxaloacetate. Reaction R00345.
- Alternative to steps 2-3: Pyruvate <=> Oxaloacetate. ATP + Pyruvate + HCO3- <=> ADP + Orthophosphate + Oxaloacetate (R00344, EC 6.4.1.1). Catalysed by pyruvate carboxylase subunit A: NCG89_02750; pyruvate carboxylase subunit B: oadA (NCG89_02745).
4) Oxaloacetate <=> (S)-Malate. Reaction R00342 (NCG89_16665), as in step 10 of module M00009.
5) (S)-Malate <=> Fumarate. Reaction R01082 (NCG89_05380, NCG89_16610), as in step 9 of module M00009.
6) Fumarate <=> Succinate. Reaction R02164 (sdhA, NCG89_00425, sdhC, sdhD), as in step 8 of module M00009.
7) Succinate <=> Succinyl-CoA. Reaction R00405 (sucD, sucC), as in step 7 of module M00009.
8) Succinyl-CoA <=> 2-Oxoglutarate. Reaction R01197 (NCG89_14465, NCG89_14470), as in the alternative to steps 4-5 of module M00009.
9) 2-Oxoglutarate <=> Isocitrate. Reaction R00267 (icd), as in step 3 of module M00009.
10) Isocitrate <=> cis-Aconitate. Reaction R01900 (acnB, acnA), as in step 2 of module M00009.
11) cis-Aconitate <=> Citrate. Reaction R01325 (acnB, acnA), as in step 2 of module M00009.
12) Citrate <=> (3S)-Citryl-CoA. Reaction R01322.
13) (3S)-Citryl-CoA <=> Oxaloacetate + Acetyl-CoA. Reaction R00354.

[Pentose phosphate pathway (Pentose phosphate cycle) (module M00004, partly present)]
1) beta-D-Glucose 6-phosphate <=> D-Glucono-1,5-lactone 6-phosphate. Reaction R02736 (zwf), as in step 1 of module M00008. Alternatively: beta-D-Glucose 6-phosphate + NAD+ <=> D-Glucono-1,5-lactone 6-phosphate + NADH + H+ (R10907, EC 1.1.1.363). Catalysed by glucose-6-phosphate 1-dehydrogenase: zwf.
2) D-Glucono-1,5-lactone 6-phosphate <=> 6-Phospho-D-gluconate. Reaction R02035 (pgl), as in step 2 of module M00008.
3) 6-Phospho-D-gluconate <=> D-Ribulose 5-phosphate. Reaction R01528 or R10221.
4) D-Ribulose 5-phosphate <=> D-Xylulose 5-phosphate. Reaction R01529 (rpe), as in step 4 of module M00007.
5) From the product of step 3: D-Ribulose 5-phosphate <=> D-Ribose 5-phosphate. Reaction R01056 (rpiA), as in step 5 of module M00007.
6) D-Ribose 5-phosphate + D-Xylulose 5-phosphate <=> Sedoheptulose 7-phosphate + D-Glyceraldehyde 3-phosphate. Reaction R01641 (tkt), as in step 3 of module M00007.
7) Sedoheptulose 7-phosphate + D-Glyceraldehyde 3-phosphate <=> D-Erythrose 4-phosphate + D-Fructose 6-phosphate. Reaction R08575 (tal), as in step 2 of module M00007.
8) D-Erythrose 4-phosphate + D-Xylulose 5-phosphate <=> D-Fructose 6-phosphate + D-Glyceraldehyde 3-phosphate. Reaction R01067 (tkt), as in step 1 of module M00007.
9) D-Fructose 6-phosphate <=> alpha-D-Glucose 6-phosphate. alpha-D-Glucose 6-phosphate <=> D-Fructose 6-phosphate (R13199, EC 5.3.1.9). Catalysed by glucose-6-phosphate isomerase: pgi (NCG89_07390).
10) alpha-D-Glucose 6-phosphate <=> beta-D-Glucose 6-phosphate (R02739, EC 5.3.1.9). Catalysed by glucose-6-phosphate isomerase: pgi.

[Heme biosynthesis, plants and bacteria, glutamate => heme (module M00121, partly present)]
1) L-Glutamate <=> L-Glutamyl-tRNA(Glu). tRNA(Glu) + L-Glutamate + ATP <=> L-Glutamyl-tRNA(Glu) + Diphosphate + AMP (R05578, EC 6.1.1.17). Catalysed by glutamyl-tRNA synthetase: gltX (NCG89_01970).
2) L-Glutamyl-tRNA(Glu) <=> (S)-4-Amino-5-oxopentanoate. L-Glutamyl-tRNA(Glu) + NADPH + H+ <=> (S)-4-Amino-5-oxopentanoate + tRNA(Glu) + NADP+ (R04109, EC 1.2.1.70). Catalysed by glutamyl-tRNA reductase: hemA (NCG89_06040).
3) (S)-4-Amino-5-oxopentanoate <=> 5-Aminolevulinate. 5-Aminolevulinate <=> (S)-4-Amino-5-oxopentanoate (R02272, EC 5.4.3.8). Catalysed by glutamate-1-semialdehyde 2,1-aminomutase: hemL (NCG89_07790).
4) 5-Aminolevulinate <=> Porphobilinogen. 2 5-Aminolevulinate <=> Porphobilinogen + 2 H2O (R00036, EC 4.2.1.24). Catalysed by porphobilinogen synthase: hemB (NCG89_07795).
5) Porphobilinogen <=> Hydroxymethylbilane. 4 Porphobilinogen + H2O <=> Hydroxymethylbilane + 4 Ammonia (R00084, EC 2.5.1.61). Catalysed by hydroxymethylbilane synthase: hemC (NCG89_08665).
6) Hydroxymethylbilane <=> Uroporphyrinogen III. Reaction R03165.
7) Uroporphyrinogen III <=> Coproporphyrinogen III. Uroporphyrinogen III <=> Coproporphyrinogen III + 4 CO2 (R03197, EC 4.1.1.37). Catalysed by uroporphyrinogen decarboxylase: hemE (NCG89_13175).
8) Coproporphyrinogen III <=> Protoporphyrinogen IX. Coproporphyrinogen III + Oxygen <=> Protoporphyrinogen IX + 2 CO2 + 2 H2O (R03220, EC 1.3.3.3). Catalysed by coproporphyrinogen III oxidase: hemF (NCG89_09655). Alternatively: Coproporphyrinogen III + 2 S-Adenosyl-L-methionine <=> Protoporphyrinogen IX + 2 CO2 + 2 L-Methionine + 2 5'-Deoxyadenosine (R06895, EC 1.3.98.3). Catalysed by oxygen-independent coproporphyrinogen III oxidase: hemN (NCG89_16045).
9) Protoporphyrinogen IX <=> Protoporphyrin. Protoporphyrinogen IX + 3 Acceptor <=> Protoporphyrin + 3 Reduced acceptor (R12605, EC 1.3.99.-). Catalysed by protoporphyrinogen IX oxidase: hemJ (NCG89_07780).
10) Protoporphyrin <=> Heme. Protoporphyrin + Fe2+ <=> Heme + 2 H+ (R00310, EC 4.98.1.1). Catalysed by protoporphyrin/coproporphyrin ferrochelatase: hemH (NCG89_02450).

[KDO2-lipid A biosynthesis, Raetz pathway, LpxL-LpxM type (module M00060, partly present)]
1) UDP-N-acetyl-alpha-D-glucosamine <=> UDP-3-O-(3-hydroxytetradecanoyl)-N-acetylglucosamine. (3R)-3-Hydroxytetradecanoyl-[acyl-carrier protein] + UDP-N-acetyl-alpha-D-glucosamine <=> Acyl-carrier protein + UDP-3-O-(3-hydroxytetradecanoyl)-N-acetylglucosamine (R04567, EC 2.3.1.129). Catalysed by UDP-N-acetylglucosamine acyltransferase: lpxA (NCG89_15795).
2) UDP-3-O-(3-hydroxytetradecanoyl)-N-acetylglucosamine <=> UDP-3-O-(3-hydroxytetradecanoyl)-D-glucosamine. UDP-3-O-(3-hydroxytetradecanoyl)-N-acetylglucosamine + H2O <=> UDP-3-O-(3-hydroxytetradecanoyl)-D-glucosamine + Acetate (R04587, EC 3.5.1.108). Catalysed by UDP-3-O-[3-hydroxymyristoyl] N-acetylglucosamine deacetylase: lpxC (NCG89_05695).
3) UDP-3-O-(3-hydroxytetradecanoyl)-D-glucosamine <=> UDP-2,3-bis(3-hydroxytetradecanoyl)glucosamine. UDP-3-O-(3-hydroxytetradecanoyl)-D-glucosamine + (3R)-3-Hydroxytetradecanoyl-[acyl-carrier protein] <=> UDP-2,3-bis(3-hydroxytetradecanoyl)glucosamine + Acyl-carrier protein (R04550, EC 2.3.1.191). Catalysed by UDP-3-O-[3-hydroxymyristoyl] glucosamine N-acyltransferase: lpxD (NCG89_15785).
4) UDP-2,3-bis(3-hydroxytetradecanoyl)glucosamine <=> Lipid X. UDP-2,3-bis(3-hydroxytetradecanoyl)glucosamine + H2O <=> UMP + Lipid X (R04549, EC 3.6.1.54). Catalysed by UDP-2,3-diacylglucosamine hydrolase: NCG89_00160.
5) UDP-2,3-bis(3-hydroxytetradecanoyl)glucosamine + Lipid X <=> Lipid A disaccharide. UDP-2,3-bis(3-hydroxytetradecanoyl)glucosamine + Lipid X <=> UDP + Lipid A disaccharide (R04606, EC 2.4.1.182). Catalysed by lipid-A-disaccharide synthase: lpxB (NCG89_15800).
6) Lipid A disaccharide <=> 2,3,2'3'-Tetrakis(3-hydroxytetradecanoyl)-D-glucosaminyl-1,6-beta-D-glucosamine 1,4'-bisphosphate. ATP + Lipid A disaccharide <=> ADP + 2,3,2'3'-Tetrakis(3-hydroxytetradecanoyl)-D-glucosaminyl-1,6-beta-D-glucosamine 1,4'-bisphosphate (R04657, EC 2.7.1.130). Catalysed by tetraacyldisaccharide 4'-kinase: lpxK (NCG89_01700).
7) 2,3,2'3'-Tetrakis(3-hydroxytetradecanoyl)-D-glucosaminyl-1,6-beta-D-glucosamine 1,4'-bisphosphate <=> 3-Deoxy-D-manno-octulosonyl-lipid IV(A). 2,3,2'3'-Tetrakis(3-hydroxytetradecanoyl)-D-glucosaminyl-1,6-beta-D-glucosamine 1,4'-bisphosphate + CMP-3-deoxy-D-manno-octulosonate <=> 3-Deoxy-D-manno-octulosonyl-lipid IV(A) + CMP (R04658, EC 2.4.99.12). Catalysed by 3-deoxy-D-manno-octulosonic-acid transferase: waaA (NCG89_10465).
8) 3-Deoxy-D-manno-octulosonyl-lipid IV(A) <=> KDO2-lipid IVA. 3-Deoxy-D-manno-octulosonyl-lipid IV(A) + CMP-3-deoxy-D-manno-octulosonate <=> KDO2-lipid IVA + CMP (R05074, EC 2.4.99.13). Catalysed by 3-deoxy-D-manno-octulosonic-acid transferase: waaA.
9) KDO2-lipid IVA <=> Lauroyl-KDO2-lipid IV(A). Dodecanoyl-[acyl-carrier protein] + KDO2-lipid IVA <=> Lauroyl-KDO2-lipid IV(A) + Acyl-carrier protein (R05146, EC 2.3.1.241). Catalysed by Kdo2-lipid IVA lauroyltransferase/acyltransferase: NCG89_07340.
10) Lauroyl-KDO2-lipid IV(A) <=> KDO2-lipid A. Reaction R05075.

[Glycolysis (Embden-Meyerhof pathway), glucose => pyruvate (module M00001, partly present)]
1) alpha-D-Glucose <=> alpha-D-Glucose 6-phosphate. ATP + alpha-D-Glucose <=> ADP + alpha-D-Glucose 6-phosphate (R01786, EC 2.7.1.2). Catalysed by glucokinase: glk (NCG89_06590).
2) alpha-D-Glucose 6-phosphate <=> D-Fructose 6-phosphate. Reaction R13199 (pgi), as in step 9 of module M00004.
3) D-Fructose 6-phosphate <=> D-Fructose 1,6-bisphosphate. Reaction R00756 or R05805.
4) D-Fructose 1,6-bisphosphate <=> Glycerone phosphate + D-Glyceraldehyde 3-phosphate. Reaction R01068 (fba), as in step 7 of module M00003.
5) Glycerone phosphate <=> D-Glyceraldehyde 3-phosphate. Reaction R01015 (tpiA), as in step 6 of module M00003.
6) D-Glyceraldehyde 3-phosphate <=> 3-Phospho-D-glyceroyl phosphate. Reaction R01061 (NCG89_01795), as in step 5 of module M00003.
7) 3-Phospho-D-glyceroyl phosphate <=> 3-Phospho-D-glycerate. Reaction R01512 (NCG89_11120), as in step 4 of module M00003.
8) 3-Phospho-D-glycerate <=> 2-Phospho-D-glycerate. Reaction R01518 (gpmM), as in step 3 of module M00003.
9) 2-Phospho-D-glycerate <=> Phosphoenolpyruvate. Reaction R00658 (eno), as in step 2 of module M00003.
10) Phosphoenolpyruvate <=> Pyruvate. ATP + Pyruvate <=> ADP + Phosphoenolpyruvate (R00200, EC 2.7.1.40). Catalysed by pyruvate kinase: pyk (NCG89_04235), pyk (NCG89_04590).

[Lysine biosynthesis, succinyl-DAP pathway, aspartate => lysine (module M00016, partly present)]
1) L-Aspartate <=> 4-Phospho-L-aspartate. ATP + L-Aspartate <=> ADP + 4-Phospho-L-aspartate (R00480, EC 2.7.2.4). Catalysed by aspartate kinase: NCG89_09370, NCG89_16190.
2) 4-Phospho-L-aspartate <=> L-Aspartate 4-semialdehyde. Reaction R02291.
3) L-Aspartate 4-semialdehyde <=> (2S,4S)-4-Hydroxy-2,3,4,5-tetrahydrodipicolinate. L-Aspartate 4-semialdehyde + Pyruvate <=> (2S,4S)-4-Hydroxy-2,3,4,5-tetrahydrodipicolinate + H2O (R10147, EC 4.3.3.7). Catalysed by 4-hydroxy-tetrahydrodipicolinate synthase: dapA (NCG89_04575).
4) (2S,4S)-4-Hydroxy-2,3,4,5-tetrahydrodipicolinate <=> 2,3,4,5-Tetrahydrodipicolinate. 2,3,4,5-Tetrahydrodipicolinate + NAD+ + H2O <=> (2S,4S)-4-Hydroxy-2,3,4,5-tetrahydrodipicolinate + NADH + H+ (R04198, EC 1.17.1.8). Catalysed by 4-hydroxy-tetrahydrodipicolinate reductase: dapB (NCG89_12780). Alternatively: 2,3,4,5-Tetrahydrodipicolinate + NADP+ + H2O <=> (2S,4S)-4-Hydroxy-2,3,4,5-tetrahydrodipicolinate + NADPH + H+ (R04199, EC 1.17.1.8). Catalysed by 4-hydroxy-tetrahydrodipicolinate reductase: dapB.
5) 2,3,4,5-Tetrahydrodipicolinate <=> N-Succinyl-2-L-amino-6-oxoheptanedioate. Succinyl-CoA + 2,3,4,5-Tetrahydrodipicolinate + H2O <=> CoA + N-Succinyl-2-L-amino-6-oxoheptanedioate (R04365, EC 2.3.1.117). Catalysed by 2,3,4,5-tetrahydropyridine-2,6-dicarboxylate N-succinyltransferase: dapD (NCG89_15705).
6) N-Succinyl-2-L-amino-6-oxoheptanedioate <=> N-Succinyl-LL-2,6-diaminoheptanedioate. N-Succinyl-LL-2,6-diaminoheptanedioate + 2-Oxoglutarate <=> N-Succinyl-2-L-amino-6-oxoheptanedioate + L-Glutamate (R04475, EC 2.6.1.17). Catalysed by acetylornithine/N-succinyldiaminopimelate aminotransferase: NCG89_12585; N-succinyldiaminopimelate aminotransferase: dapC (NCG89_15720).
7) N-Succinyl-LL-2,6-diaminoheptanedioate <=> LL-2,6-Diaminoheptanedioate. N-Succinyl-LL-2,6-diaminoheptanedioate + H2O <=> Succinate + LL-2,6-Diaminoheptanedioate (R02734, EC 3.5.1.18). Catalysed by succinyl-diaminopimelate desuccinylase: dapE (NCG89_04545).
8) LL-2,6-Diaminoheptanedioate <=> meso-2,6-Diaminoheptanedioate (R02735, EC 5.1.1.7). Catalysed by diaminopimelate epimerase: dapF (NCG89_11375).
9) meso-2,6-Diaminoheptanedioate <=> L-Lysine. meso-2,6-Diaminoheptanedioate <=> L-Lysine + CO2 (R00451, EC 4.1.1.20). Catalysed by diaminopimelate decarboxylase: lysA (NCG89_11380).

[Cobalamin biosynthesis, cobyrinate a,c-diamide => cobalamin (module M00122, partly present)]
1) Cob(II)yrinate a,c diamide <=> Adenosyl cobyrinate a,c diamide. 2 ATP + 2 Cob(II)yrinate a,c diamide + [Reduced NADPH---hemoprotein reductase] <=> 2 Triphosphate + 2 Adenosyl cobyrinate a,c diamide + [Oxidized NADPH---hemoprotein reductase] (R12184, EC 2.5.1.17). Catalysed by cob(I)alamin adenosyltransferase: NCG89_05560; cob(I)alamin adenosyltransferase: cobO (NCG89_05495).
2) Adenosyl cobyrinate a,c diamide <=> Adenosyl cobyrinate hexaamide. Adenosyl cobyrinate a,c diamide + 4 L-Glutamine + 4 ATP + 4 H2O <=> Adenosyl cobyrinate hexaamide + 4 L-Glutamate + 4 Orthophosphate + 4 ADP (R05225, EC 6.3.5.10). Catalysed by adenosylcobyric acid synthase: NCG89_05520.
3) Adenosyl cobyrinate hexaamide <=> Adenosyl cobinamide. ATP + Adenosyl cobyrinate hexaamide + (R)-1-Aminopropan-2-ol <=> ADP + Orthophosphate + Adenosyl cobinamide (R07302, EC 6.3.1.10). Catalysed by adenosylcobinamide-phosphate synthase: cbiB (NCG89_15530).
4) Adenosyl cobinamide <=> Adenosyl cobinamide phosphate. Adenosyl cobinamide + ATP <=> Adenosyl cobinamide phosphate + ADP (R05221, EC 2.7.1.156). Catalysed by adenosylcobinamide kinase / adenosylcobinamide-phosphate guanylyltransferase: cobU (NCG89_05555). Alternatively: Adenosyl cobinamide + GTP <=> Adenosyl cobinamide phosphate + GDP (R06558, EC 2.7.1.156). Catalysed by adenosylcobinamide kinase / adenosylcobinamide-phosphate guanylyltransferase: cobU.
- Alternative to steps 3-4: Adenosyl cobyrinate hexaamide <=> Adenosyl cobinamide phosphate. Adenosyl cobyrinate hexaamide + D-1-Aminopropan-2-ol O-phosphate + ATP <=> Adenosyl cobinamide phosphate + ADP + Orthophosphate (R06529, EC 6.3.1.10). Catalysed by adenosylcobinamide-phosphate synthase: cbiB.
5) Adenosyl cobinamide phosphate <=> Adenosine-GDP-cobinamide. Adenosyl cobinamide phosphate + GTP <=> Adenosine-GDP-cobinamide + Diphosphate (R05222, EC 2.7.7.62). Catalysed by adenosylcobinamide kinase / adenosylcobinamide-phosphate guanylyltransferase: cobU.
6) New starting compound: Dimethylbenzimidazole <=> N1-(5-Phospho-alpha-D-ribosyl)-5,6-dimethylbenzimidazole. Nicotinate D-ribonucleotide + Dimethylbenzimidazole <=> Nicotinate + N1-(5-Phospho-alpha-D-ribosyl)-5,6-dimethylbenzimidazole + H+ (R04148, EC 2.4.2.21). Catalysed by nicotinate-nucleotide--dimethylbenzimidazole phosphoribosyltransferase: cobT (NCG89_05550).
7) N1-(5-Phospho-alpha-D-ribosyl)-5,6-dimethylbenzimidazole <=> alpha-Ribazole. Reaction R04594.
8) Adenosine-GDP-cobinamide + alpha-Ribazole <=> Cobamide coenzyme. Cobamide coenzyme + GMP <=> Adenosine-GDP-cobinamide + alpha-Ribazole (R05223, EC 2.7.8.26). Catalysed by adenosylcobinamide-GDP ribazoletransferase: NCG89_10295.

[Riboflavin biosynthesis, plants and bacteria, GTP => riboflavin/FMN/FAD (module M00125, partly present)]
1) GTP <=> 2,5-Diamino-6-(5-phospho-D-ribosylamino)pyrimidin-4(3H)-one. GTP + 4 H2O <=> Formate + 2,5-Diamino-6-(5-phospho-D-ribosylamino)pyrimidin-4(3H)-one + 2 Orthophosphate (R00425, EC 3.5.4.25). Catalysed by GTP cyclohydrolase II: ribA (NCG89_10970); 3,4-dihydroxy 2-butanone 4-phosphate synthase / GTP cyclohydrolase II: ribBA (NCG89_10820).
2) 2,5-Diamino-6-(5-phospho-D-ribosylamino)pyrimidin-4(3H)-one <=> 5-Amino-6-(5'-phosphoribosylamino)uracil. 2,5-Diamino-6-(5-phospho-D-ribosylamino)pyrimidin-4(3H)-one + H2O <=> 5-Amino-6-(5'-phosphoribosylamino)uracil + Ammonia (R03459, EC 3.5.4.26). Catalysed by diaminohydroxyphosphoribosylaminopyrimidine deaminase / 5-amino-6-(5-phosphoribosylamino)uracil reductase: ribD (NCG89_10810).
3) 5-Amino-6-(5'-phosphoribosylamino)uracil <=> 5-Amino-6-(5'-phospho-D-ribitylamino)uracil. 5-Amino-6-(5'-phospho-D-ribitylamino)uracil + NADP+ <=> 5-Amino-6-(5'-phosphoribosylamino)uracil + NADPH + H+ (R03458, EC 1.1.1.193). Catalysed by diaminohydroxyphosphoribosylaminopyrimidine deaminase / 5-amino-6-(5-phosphoribosylamino)uracil reductase: ribD.
4) 5-Amino-6-(5'-phospho-D-ribitylamino)uracil <=> 5-Amino-6-(1-D-ribitylamino)uracil. Reaction R07280.
5) New starting compound: D-Ribulose 5-phosphate <=> L-3,4-Dihydroxybutan-2-one 4-phosphate. D-Ribulose 5-phosphate <=> L-3,4-Dihydroxybutan-2-one 4-phosphate + Formate (R07281, EC 4.1.99.12). Catalysed by 3,4-dihydroxy 2-butanone 4-phosphate synthase / GTP cyclohydrolase II: ribBA.
6) 5-Amino-6-(1-D-ribitylamino)uracil + L-3,4-Dihydroxybutan-2-one 4-phosphate <=> 6,7-Dimethyl-8-(D-ribityl)lumazine. 5-Amino-6-(1-D-ribitylamino)uracil + L-3,4-Dihydroxybutan-2-one 4-phosphate <=> 6,7-Dimethyl-8-(D-ribityl)lumazine + 2 H2O + Orthophosphate (R04457, EC 2.5.1.78). Catalysed by 6,7-dimethyl-8-ribityllumazine synthase: ribE (NCG89_10825).
7) 6,7-Dimethyl-8-(D-ribityl)lumazine <=> Riboflavin. 2 6,7-Dimethyl-8-(D-ribityl)lumazine <=> Riboflavin + 5-Amino-6-(1-D-ribitylamino)uracil (R00066, EC 2.5.1.9). Catalysed by riboflavin synthase: NCG89_10630, NCG89_10815.
8) Riboflavin <=> FMN. ATP + Riboflavin <=> ADP + FMN (R00549, EC 2.7.1.26). Catalysed by riboflavin kinase / FMN adenylyltransferase: ribF (NCG89_05345).
9) FMN <=> FAD. ATP + FMN <=> Diphosphate + FAD (R00161, EC 2.7.7.2). Catalysed by riboflavin kinase / FMN adenylyltransferase: ribF.

[Methionine salvage pathway (module M00034, partly present)]
1) L-Methionine <=> S-Adenosyl-L-methionine. Orthophosphate + Diphosphate + S-Adenosyl-L-methionine <=> ATP + L-Methionine + H2O (R00177, EC 2.5.1.6). Catalysed by S-adenosylmethionine synthetase: metK (NCG89_11095).
2) S-Adenosyl-L-methionine <=> S-Adenosylmethioninamine. S-Adenosyl-L-methionine + H+ <=> S-Adenosylmethioninamine + CO2 (R00178, EC 4.1.1.50). Catalysed by S-adenosylmethionine decarboxylase: speD (NCG89_03735).
